Model Exported from COBRA Toolbox (pkocabas80/iPichia2): N-Glycan metabolism
Organism: Komagataella phaffii GS115
31 reactions and 25 genes.

reaction | equation | compartment | EC | gene rule | PMID
Glycolipid 1,6-alpha-D-mannosyltransferase, Golgi apparatus | gdp-d-mannose + beta-d-mannosyldiacetylchitobiosyldiphosphodolichol => GDP + h+ + alpha-d-mannosyl-beta-d-mannosyl-diacetylchitobiosyldiphosphodolichol | Golgi apparatus | - | - | -
Glycolipid 1,3-alpha-D-mannosyltransferase, Golgi apparatus | gdp-d-mannose + alpha-d-mannosyl-beta-d-mannosyl-diacetylchitobiosyldiphosphodolichol => GDP + h+ + (alpha-d-mannosyl)2-beta-d-mannosyl-diacetylchitobiosyldiphosphodolichol | Golgi apparatus | 2.4.1.132 | - | -
Glycolipid 1,2-alpha-D-mannosyltransferase, Golgi apparatus | gdp-d-mannose + (alpha-d-mannosyl)2-beta-d-mannosyl-diacetylchitobiosyldiphosphodolichol => GDP + h+ + (alpha-d-mannosyl)3-beta-d-mannosyl-diacetylchitodiphosphodolichol | Golgi apparatus | 2.4.1.131 | - | -
Glycolipid 1,2-alpha-D-mannosyltransferase, Golgi apparatus | gdp-d-mannose + (alpha-d-mannosyl)3-beta-d-mannosyl-diacetylchitodiphosphodolichol => GDP + h+ + (alpha-d-mannosyl)4-beta-d-mannosyl-diacetylchitobiosyldiphosphodolichol | Golgi apparatus | 2.4.1.131 | - | -
Dolichol kinase | CTP + Dolichol C15H28O => h+ + CDP + dolichyl phosphate | cytosol | 2.7.1.108 | - | -
ALG7 | udp-n-acetyl-d-glucosamine + dolichyl phosphate => UMP + n-acetyl-d-glucosaminyldiphosphodolichol | cytosol | - | - | -
ALG13-ALG14 | udp-n-acetyl-d-glucosamine + n-acetyl-d-glucosaminyldiphosphodolichol => h+ + UDP + n,n'-chitobiosyldiphosphodolichol | cytosol | - | - | -
ALG1 | gdp-d-mannose + n,n'-chitobiosyldiphosphodolichol => h+ + GDP + beta-d-mannosyldiacetylchitobiosyldiphosphodolichol | cytosol | - | - | -
ALG2 | gdp-d-mannose + beta-d-mannosyldiacetylchitobiosyldiphosphodolichol => h+ + GDP + alpha-d-mannosyl-beta-d-mannosyl-diacetylchitobiosyldiphosphodolichol | cytosol | - | - | -
ALG2 | gdp-d-mannose + alpha-d-mannosyl-beta-d-mannosyl-diacetylchitobiosyldiphosphodolichol => h+ + GDP + (alpha-d-mannosyl)2-beta-d-mannosyl-diacetylchitobiosyldiphosphodolichol | cytosol | - | - | -
ALG11 | gdp-d-mannose + (alpha-d-mannosyl)2-beta-d-mannosyl-diacetylchitobiosyldiphosphodolichol => h+ + GDP + (alpha-d-mannosyl)3-beta-d-mannosyl-diacetylchitodiphosphodolichol | cytosol | - | - | -
ALG11 | gdp-d-mannose + (alpha-d-mannosyl)3-beta-d-mannosyl-diacetylchitodiphosphodolichol => h+ + GDP + (alpha-d-mannosyl)4-beta-d-mannosyl-diacetylchitobiosyldiphosphodolichol | cytosol | - | - | -
UDPglucose:dolichyl-phosphate beta-D-glucosyltransferase | udp-glucose [cytosol] + dolichyl phosphate [cytosol] => UDP [cytosol] + dolichyl beta-d-glucosyl phosphate [endoplasmic reticulum] | several | 2.4.1.117 | - | -
ALG6 | dolichyl beta-d-glucosyl phosphate + (glcnac)2(man)9(pp-dol)1 => dolichyl phosphate + h+ + (glc)1(glcnac)2(man)9(pp-dol)1 | endoplasmic reticulum | - | PAS_chr2-1_0549 | -
dolichyl-phosphate phosphohydrolase | H2O + dolichyl phosphate => phosphate + Dolichol C15H28O | endoplasmic reticulum | - | - | -
ALG8 | dolichyl beta-d-glucosyl phosphate + (glc)1(glcnac)2(man)9(pp-dol)1 => dolichyl phosphate + h+ + (glc)2(glcnac)2(man)9(pp-dol)1 | endoplasmic reticulum | - | PAS_chr3_0999 | -
ALG10 | dolichyl beta-d-glucosyl phosphate + (glc)2(glcnac)2(man)9(pp-dol)1 => dolichyl phosphate + h+ + (glc)3(glcnac)2(man)9(pp-dol)1 | endoplasmic reticulum | - | PAS_chr1-4_0475 | -
STT | (glc)3(glcnac)2(man)9(pp-dol)1 => dolichyl diphosphate + (glc)3(glcnac)2(man)9(asn)1 | endoplasmic reticulum | - | PAS_chr2-1_0423 and PAS_chr1-3_0248 and PAS_chr2-2_0346 and PAS_chr3_0741 and PAS_chr3_1142 and PAS_chr4_0610 | -
Dolichyl-diphosphate phosphohydrolase | H2O + dolichyl diphosphate => phosphate + dolichyl phosphate + h+ | endoplasmic reticulum | - | PAS_chr4_0264 | -
mannosyl-oligosaccharide glucosidase, endoplasmic reticulum | H2O + (glc)3(glcnac)2(man)9(asn)1 => d-glucose + (glc)2(glcnac)2(man)9(asn)1 | endoplasmic reticulum | - | PAS_chr1-1_0215 or PAS_chr3_1086 | -
mannosyl-oligosaccharide glucosidase, endoplasmic reticulum | H2O + (glc)2(glcnac)2(man)9(asn)1 => d-glucose + (glc)1(glcnac)2(man)9(asn)1 | endoplasmic reticulum | - | PAS_chr2-1_0778 | -
mannosyl-oligosaccharide glucosidase, endoplasmic reticulum | H2O + (glc)1(glcnac)2(man)9(asn)1 => d-glucose + (glcnac)2(man)9(asn)1 | endoplasmic reticulum | - | PAS_chr2-1_0778 | -
mannosyl-oligosaccharide 1,2-alpha-mannosidase, endoplasmic reticulum | H2O + (glcnac)2(man)9(asn)1 => d-mannose + g10694 | endoplasmic reticulum | - | PAS_chr2-1_0753 or PAS_chr3_0891 | -
Dolichyl-phosphate D-mannosyltransferase | gdp-d-mannose [cytosol] + dolichyl phosphate [cytosol] => GDP [cytosol] + dolichyl phosphate d-mannose [endoplasmic reticulum] | several | - | - | -
Dolichyl-phosphate-mannose--protein mannosyltransferase, endoplasmic reticular | dolichyl phosphate d-mannose => dolichyl phosphate + h+ + Mannan | endoplasmic reticulum | - | PAS_chr2-1_0212 or PAS_chr4_0777 or PAS_chr2-1_0256 or PAS_chr1-1_0286 | -
ALG3 | dolichyl phosphate d-mannose + (alpha-d-mannosyl)4-beta-d-mannosyl-diacetylchitobiosyldiphosphodolichol => dolichyl phosphate + h+ + (glcnac)2(man)6(pp-dol)1 | endoplasmic reticulum | - | PAS_chr4_0712 | -
ALG9 | dolichyl phosphate d-mannose + (glcnac)2(man)6(pp-dol)1 => dolichyl phosphate + h+ + (glcnac)2(man)7(pp-dol)1 | endoplasmic reticulum | - | PAS_chr2-2_0036 | -
ALG12 | dolichyl phosphate d-mannose + (glcnac)2(man)7(pp-dol)1 => dolichyl phosphate + h+ + (glcnac)2(man)8(pp-dol)1 | endoplasmic reticulum | - | PAS_chr4_0544 | -
ALG9 | dolichyl phosphate d-mannose + (glcnac)2(man)8(pp-dol)1 => dolichyl phosphate + h+ + (glcnac)2(man)9(pp-dol)1 | endoplasmic reticulum | - | PAS_chr2-2_0036 | -
initiation-specific alpha-1,6-mannosyltransferase | gdp-d-mannose + g10694 => GDP + h+ + (glcnac)2(man)9(asn)1 | Golgi apparatus | - | PAS_chr1-3_0251 or PAS_chr1-3_0251 or PAS_chr4_0103 | -
alpha-mannosidase | H2O + g00309 <=> g00319 + d-mannose | vacuole | - | PAS_chr4_0790 | -